One subsystem of Path2Models BMID000000140490, a genome-scale metabolic model of Rhodospirillum photometricum DSM 122: 37 reactions and 34 genes.
The model assigns no subsystems; reactions are grouped by the KEGG pathway of their KEGG reaction, so a group may be only a fragment of its pathway. Arrows are two-way because the pipeline did not curate directions.

- D-fructofuranose 1,6-bisphosphate(4-) <=> D-glyceraldehyde 3-phosphate + glycerone phosphate in the intracellular. D-fructose-1,6-bisphosphate D-glyceraldehyde-3-phosphate-lyase (glycerone-phosphate-forming) (EC 4.1.2.13), encoded by RSPPHO_01454 or RSPPHO_03126.
- H(+) + NADH(2-) + 3-phosphonato-D-glyceroyl phosphate(4-) <=> D-glyceraldehyde 3-phosphate + NAD(+) + phosphate in the intracellular. D-glyceraldehyde-3-phosphate:NAD+ oxidoreductase (phosphorylating) (EC 1.2.1.12, 1.2.1.13, 1.2.1.59), encoded by RSPPHO_00979.
- glycerone phosphate <=> D-glyceraldehyde 3-phosphate in the intracellular. D-glyceraldehyde-3-phosphate aldose-ketose-isomerase (EC 5.3.1.1), encoded by RSPPHO_00622.
- H(+) + 3-phosphonato-D-glyceroyl phosphate(4-) + NADPH <=> NADP(+) + D-glyceraldehyde 3-phosphate + phosphate in the intracellular. D-glyceraldehyde-3-phosphate:NADP+ oxidoreductase (phosphorylating) (EC 1.2.1.13, 1.2.1.59), encoded by RSPPHO_00979.
- H(+) + NADPH + acetaldehyde <=> ethanol + NADP(+) in the intracellular. Ethanol:NADP+ oxidoreductase (EC 1.1.1.1, 1.1.1.184, 1.1.1.191, 1.1.1.2, 1.1.1.21, 1.1.1.215, 1.1.1.263, 1.1.1.265, 1.1.1.283, 1.1.1.71, 1.1.1.72, 1.1.1.79, 1.1.1.91), encoded by RSPPHO_01356.
- H(+) + NADH(2-) + acetaldehyde <=> ethanol + NAD(+) in the intracellular. ethanol:NAD+ oxidoreductase (EC 1.1.1.1, 1.1.1.6, 1.1.1.71, 1.1.1.78), encoded by RSPPHO_01356.
- 2 H(+) + 2 ferrocytochrome c + acetaldehyde <=> 2 ferricytochrome c + ethanol in the intracellular. ethanol:cytochrome c oxidoreductase (EC 1.1.2.8), encoded by RSPPHO_01356.
- 2 H(+) + 2 a reduced cytochrome cL + acetaldehyde <=> ethanol + 2 Cytochrome cL in the intracellular. ethanol:cytochrome c oxidoreductase (EC 1.1.2.7), encoded by RSPPHO_01356.
- H(+) + NADH(2-) + Enzyme N6-(lipoyl)lysine <=> dihydrolipoylprotein + NAD(+) in the intracellular. enzyme N6-(dihydrolipoyl)lysine:NAD+ oxidoreductase (EC 1.8.1.4), encoded by RSPPHO_02123 or RSPPHO_02150 or RSPPHO_01888 or RSPPHO_02122 or RSPPHO_02556 or RSPPHO_02557 or RSPPHO_00212 or RSPPHO_00213.
- dihydrolipoylprotein + acetyl-CoA(4-) <=> CoA + [Dihydrolipoyllysine-residue acetyltransferase] S-acetyldihydrolipoyllysine in the intracellular. acetyl-CoA:enzyme N6-(dihydrolipoyl)lysine S-acetyltransferase (EC 2.3.1.12), encoded by RSPPHO_00212 or RSPPHO_00213 or RSPPHO_02123 or RSPPHO_02150.
- H(+) + [Dihydrolipoyllysine-residue acetyltransferase] S-acetyldihydrolipoyllysine + Thiamine diphosphate <=> 2-Hydroxyethyl-ThPP + Enzyme N6-(lipoyl)lysine in the intracellular. R03270 (EC 1.2.4.1), encoded by RSPPHO_00212 or RSPPHO_00213 or RSPPHO_02123 or RSPPHO_02150.
- H(+) + H(+) + pyruvate + Thiamine diphosphate <=> CO(2) + 2-Hydroxyethyl-ThPP in the intracellular. pyruvate:thiamin diphosphate acetaldehydetransferase (decarboxylating) (EC 1.2.4.1, 2.2.1.6, 4.1.1.1), encoded by RSPPHO_00212 or RSPPHO_00213 or RSPPHO_00840 or RSPPHO_01278 or RSPPHO_01279 or RSPPHO_02123 or RSPPHO_02150.
- H(+) + oxaloacetate + GTP <=> CO(2) + GDP(2-) + phosphoenolpyruvate in the intracellular. GTP:oxaloacetate carboxy-lyase (adding GTP;phosphoenolpyruvate-forming) (EC 4.1.1.32), encoded by RSPPHO_00347 or RSPPHO_02107.
- H(+) + CO(2) + phosphoenolpyruvate + IDP <=> ITP(3-) + oxaloacetate in the intracellular. ITP:oxaloacetate carboxy-lyase (adding ITP; phosphoenolpyruvate-forming) (EC 4.1.1.32, 4.1.1.49), encoded by RSPPHO_00347 or RSPPHO_02107.
- CO(2) + ADP + phosphoenolpyruvate <=> ATP + oxaloacetate in the intracellular. ATP:oxaloacetate carboxy-lyase (transphosphorylating;phosphoenolpyruvate-forming) (EC 4.1.1.49), encoded by RSPPHO_00347 or RSPPHO_02107.
- H(+) + CO(2) + reduced ferredoxin + acetyl-CoA(4-) <=> CoA + oxidized ferredoxin + pyruvate in the intracellular. pyruvate:ferredoxin 2-oxidoreductase (CoA-acetylating) (EC 1.2.7.-, 1.2.7.1), encoded by RSPPHO_00212 or RSPPHO_00213 or RSPPHO_02123 or RSPPHO_02150 or RSPPHO_02736.
- pyruvate + ATP <=> H(+) + ADP + phosphoenolpyruvate in the intracellular. ATP:pyruvate 2-O-phosphotransferase (EC 2.7.1.40), encoded by RSPPHO_01330.
- H2O + phosphoenolpyruvate <=> 2-phospho-D-glycerate in the intracellular. 2-phospho-D-glycerate hydro-lyase (phosphoenolpyruvate-forming) (EC 4.2.1.11), encoded by RSPPHO_00618.
- 3-phospho-D-glycerate <=> 2-phospho-D-glycerate in the intracellular. 2-Phospho-D-glycerate 2,3-phosphomutase (EC 5.4.2.1, 5.4.2.4), encoded by RSPPHO_02063 or RSPPHO_02636.
- H(+) + D-fructofuranose 1,6-bisphosphate(4-) + ADP <=> ATP + beta-D-fructofuranose 6-phosphate(2-) in the intracellular. ATP:D-fructose-6-phosphate 1-phosphotransferase (EC 2.7.1.11), encoded by RSPPHO_01001 or RSPPHO_02411 or RSPPHO_00248 or RSPPHO_01287.
- H2O + D-fructofuranose 1,6-bisphosphate(4-) <=> beta-D-fructofuranose 6-phosphate(2-) + phosphate in the intracellular. D-Fructose-1,6-bisphosphate 1-phosphohydrolase (EC 3.1.3.11), encoded by RSPPHO_00248 or RSPPHO_01287 or RSPPHO_01001 or RSPPHO_02411.
- beta-D-fructofuranose 6-phosphate(2-) <=> alpha-D-glucose 6-phosphate(2-) in the intracellular. alpha-D-Glucose 6-phosphate ketol-isomerase (EC 5.3.1.9), encoded by RSPPHO_00418.
- alpha-D-glucose 6-phosphate(2-) <=> alpha-D-glucose 1-phosphate(2-) in the intracellular. alpha-D-Glucose 1-phosphate 1,6-phosphomutase (EC 5.4.2.10, 5.4.2.2, 5.4.2.5, 5.4.2.6, 5.4.2.8), encoded by RSPPHO_00816.
- alpha-D-glucose 6-phosphate(2-) <=> beta-D-glucose 6-phosphate(2-) in the intracellular. alpha-D-Glucose 6-phosphate ketol-isomerase (EC 5.1.3.15, 5.3.1.9), encoded by RSPPHO_00418.
- beta-D-fructofuranose 6-phosphate(2-) <=> beta-D-glucose 6-phosphate(2-) in the intracellular. D-glucose-6-phosphate aldose-ketose-isomerase (EC 5.3.1.9), encoded by RSPPHO_00418.
- H(+) + beta-D-glucose 6-phosphate(2-) + ADP <=> beta-D-glucose + ATP in the intracellular. ATP:beta-D-glucose 6-phosphotransferase (EC 2.7.1.1, 2.7.1.2), encoded by RSPPHO_02789.
- beta-D-glucose <=> alpha-D-glucose in the intracellular. D-glucose 1-epimerase (EC 5.1.3.3), encoded by RSPPHO_03134.
- H(+) + alpha-D-glucose 6-phosphate(2-) + ADP <=> ATP + alpha-D-glucose in the intracellular. ATP:alpha-D-glucose 6-phosphotransferase (EC 2.7.1.1, 2.7.1.2), encoded by RSPPHO_02789.
- H2O + alpha-D-glucose 6-phosphate(2-) <=> phosphate + alpha-D-glucose in the intracellular. alpha-D-Glucose 6-phosphate phosphohydrolase (EC 3.1.3.9), encoded by RSPPHO_02789.
- an oligophosphate + alpha-D-glucose <=> an oligophosphate + alpha-D-glucose 6-phosphate(2-) in the intracellular. Polyphosphate:D-glucose 6-phosphotransferase (EC 2.7.1.63), encoded by RSPPHO_02789.
- beta-D-glucose + an oligophosphate <=> an oligophosphate + beta-D-glucose 6-phosphate(2-) in the intracellular. Polyphosphate:D-glucose 6-phosphotransferase (EC 2.7.1.63), encoded by RSPPHO_02789.
- H(+) + AMP + beta-D-glucose 6-phosphate(2-) <=> beta-D-glucose + ADP in the intracellular. ADP:D-glucose 6-phosphotransferase (EC 2.7.1.147), encoded by RSPPHO_02789.
- H(+) + AMP + alpha-D-glucose 6-phosphate(2-) <=> ADP + alpha-D-glucose in the intracellular. ADP:D-glucose 6-phosphotransferase (EC 2.7.1.147), encoded by RSPPHO_02789.
- H(+) + AMP + D-fructofuranose 1,6-bisphosphate(4-) <=> ADP + beta-D-fructofuranose 6-phosphate(2-) in the intracellular. ADP:D-fructose-6-phosphate 1-phosphotransferase (EC 2.7.1.146), encoded by RSPPHO_00248 or RSPPHO_01001 or RSPPHO_01287 or RSPPHO_02411.
- 3-phosphonato-D-glyceroyl phosphate(4-) + ADP <=> 3-phospho-D-glycerate + ATP in the intracellular. ATP:3-phospho-D-glycerate 1-phosphotransferase (EC 2.7.2.3), encoded by RSPPHO_00980.
- diphosphate(3-) + AMP + acetyl-CoA(4-) <=> CoA + acetate + ATP in the intracellular. Acetate:CoA ligase (AMP-forming) (EC 6.2.1.1), encoded by RSPPHO_01840 or RSPPHO_02501.
- CoA + acetate + ATP <=> acetyl-CoA(4-) + ADP + phosphate in the intracellular. Acetate:CoA ligase (ADP-forming) (EC 6.2.1.13), encoded by RSPPHO_01840 or RSPPHO_02501.

Genes: RSPPHO_01454, RSPPHO_03126, RSPPHO_01356, RSPPHO_00212, RSPPHO_00213, RSPPHO_00840, RSPPHO_01278, RSPPHO_01279, RSPPHO_02123, RSPPHO_02150, RSPPHO_01330, RSPPHO_00618, RSPPHO_02063, RSPPHO_02636, RSPPHO_00979, RSPPHO_00622, RSPPHO_01001, RSPPHO_02411, RSPPHO_00248, RSPPHO_01287, RSPPHO_00418, RSPPHO_00816, RSPPHO_02789, RSPPHO_03134, RSPPHO_01888, RSPPHO_02122, RSPPHO_02556, RSPPHO_02557, RSPPHO_00980, RSPPHO_00347, RSPPHO_02107, RSPPHO_01840, RSPPHO_02501, RSPPHO_02736

Subsystem: Glycolysis / Gluconeogenesis